One subsystem of GCA_030296915.1 (dienerlab/2026_strain_course), a genome-scale metabolic model of an organism or community that the file does not name: 9 reactions and 12 genes.

1. hydrogen-carbonate:L-glutamine amido-ligase (ADP-forming, carbamate-phosphorylating), EC 6.3.5.5
   H2O + 2 ATP + L-Glutamine + H2CO3 => Phosphate + 2 H+ + 2 ADP + L-Glutamate + Carbamoylphosphate  (cytosol)
   Genes: (AP028031_1_161 or AP028031_1_1733) and AP028031_1_1734
   KEGG R00575; MetaNetX MNXR96485

2. Acetyl-CoA:L-glutamate N-acetyltransferase, EC 2.3.1.1
   L-Glutamate + Acetyl-CoA => H+ + CoA + N-Acetyl-L-glutamate  (cytosol)
   Genes: AP028031_1_1064 or AP028031_1_1072
   KEGG R00259; MetaNetX MNXR95259

3. ATP:N-acetyl-L-glutamate 5-phosphotransferase, EC 2.7.2.8
   ATP + N-Acetyl-L-glutamate <=> ADP + n-acetylglutamyl-phosphate  (cytosol)
   Genes: AP028031_1_1073
   KEGG R02649; MetaNetX MNXR95256

4. N-acetyl-L-glutamate-5-semialdehyde:NADP+ 5-oxidoreductase (phosphrylating), EC 1.2.1.38
   Phosphate + NADP + 2-Acetamido-5-oxopentanoate <=> H+ + NADPH + n-acetylglutamyl-phosphate  (cytosol)
   Genes: AP028031_1_1071
   KEGG R03443; MetaNetX MNXR95530

5. N2-Acetyl-L-ornithine:2-oxoglutarate aminotransferase, EC 2.6.1.11
   2-Oxoglutarate + N-Acetylornithine <=> L-Glutamate + 2-Acetamido-5-oxopentanoate  (cytosol)
   Genes: AP028031_1_1074 or AP028031_1_1431 or AP028031_1_1501
   KEGG R02283; MetaNetX MNXR95388

6. Carbamoyl-phosphate:L-ornithine carbamoyltransferase, EC 2.1.3.3
   Carbamoylphosphate + Ornithine => Phosphate + H+ + Citrulline  (cytosol)
   Genes: AP028031_1_258
   KEGG R01398; MetaNetX MNXR102137

7. L-Citrulline:L-aspartate ligase (AMP-forming), EC 6.3.4.5
   ATP + L-Aspartate + Citrulline => PPi + 2 H+ + AMP + L-Argininosuccinate  (cytosol)
   Genes: AP028031_1_1070
   MetaNetX MNXR95949

8. 2-(Nomega-L-arginino)succinate arginine-lyase (fumarate-forming), EC 4.3.2.1
   L-Argininosuccinate <=> Fumarate + L-Arginine  (cytosol)
   Genes: AP028031_1_1064
   MetaNetX MNXR95948

9. rxn07456, EC 6.3.5.5
   NH3 + 2 ATP + H2CO3 => Phosphate + 2 H+ + 2 ADP + Carbamoylphosphate  (cytosol)
   Genes: (AP028031_1_161 or AP028031_1_1733) and AP028031_1_1734
   KEGG R07641; MetaNetX MNXR96486

Genes: AP028031_1_1064, AP028031_1_1072, AP028031_1_161, AP028031_1_1733, AP028031_1_1734, AP028031_1_258, AP028031_1_1070, AP028031_1_1074, AP028031_1_1431, AP028031_1_1501, AP028031_1_1073, AP028031_1_1071

Subsystem: L-arginine biosynthesis I (via L-ornithine)